Glutathione metabolism in Enterococcus faecalis TX0031
Subsystem of AGORA2 Enterococcus faecalis TX0031, a genome-scale metabolic model of Enterococcus faecalis TX0031, version 2.01. It holds 6 reactions and 8 genes.

reaction | equation | compartment | EC | gene rule | PMID
Alanyl Aminopeptidase (Cys-Gly) | L-cysteinylglycine + Water → L-cysteine + Glycine | cytosol | 3.4.11.1, 3.4.11.2, 3.4.11.23, 3.4.13.-, 3.4.13.18 | HMPREF9502_RS03635 or HMPREF9502_RS10880 | -
Gamma-Glutamylcysteine Synthetase | ATP + L-cysteine + L-glutamate → ADP + gamma-L-Glutamyl-L-cysteine + proton + hydrogenphosphate | cytosol | 6.3.2.2 | HMPREF9502_RS11540 | -
Glutathione Synthetase | ATP + gamma-L-Glutamyl-L-cysteine + Glycine → ADP + Reduced glutathione + proton + hydrogenphosphate | cytosol | 6.3.2.3 | HMPREF9502_RS11540 | -
glutathione:NADP+ oxidoreductase (CoA-acylating) | Coenzyme A + Reduced glutathione + Nicotinamide adenine dinucleotide phosphate ⇌ CoA-glutathione + Nicotinamide adenine dinucleotide phosphate - reduced | cytosol | - | HMPREF9502_RS09025 or WP_002392441.1 | -
glutathione disulfide reductase | 2 Reduced glutathione + Nicotinamide adenine dinucleotide phosphate ⇌ Oxidized glutathione + proton + Nicotinamide adenine dinucleotide phosphate - reduced | cytosol | 1.8.1.7 | HMPREF9502_RS12255 | -
trypanothione:hydroperoxide oxidoreductase | N1,N8-Bis(glutathionyl)spermidine + Hydroperoxide ⇌ Water + ROH + Trypanothione disulfide | cytosol | - | WP_002392708.1 or WP_002356396.1 | -